One subsystem of 2702.171 (emmamglass/Gardnerella_Pangenome), a genome-scale metabolic model of Gardnerella vaginalis: 3 reactions and 3 genes.
The model file names no subsystems; reactions are grouped by the subsystem or pathway that their identifiers have in BiGG, VMH, KEGG or MetaCyc, so a group may be only a fragment of its pathway.
Identifiers like gva:HMPREF0424_1276 are KEGG genes, often of other species, which seem to stand in for this genome's matching genes.

reaction | equation | compartment | EC | gene rule | PMID
1D-myo-inositol-3-phosphate lyase (isomerizing) | 6-O-phosphonato-alpha-D-glucopyranose -> Inositol 3-phosphate | cytosol | 5.5.1.4 | gva:HMPREF0424_1276 | -
Myo-Inositol-1(Or 4)-Monophosphatase | H2O + Inositol 3-phosphate -> Phosphate + L-Inositol | cytosol | 3.1.3.25 | gva:HMPREF0424_0896 | -
Dtdp-Glucose 4,6-Dehydratase | dTDPglucose -> dTDP-4-oxo-6-deoxy-D-glucose + H2O | cytosol | 4.2.1.46 | gva:HMPREF0424_1177 | -

Genes: gva:HMPREF0424_1276, gva:HMPREF0424_1177, gva:HMPREF0424_0896

Subsystem: Streptomycin biosynthesis